One subsystem of filtered-Reactions.tbl (DriesClose/Validation-PaRMMoSaHN), a genome-scale metabolic model of an organism or community that the file does not name: 6 reactions and 1 gene.

reaction | equation | compartment | EC | gene rule | PMID
ATP:NAD+ 2'-phosphotransferase | ATP + NAD → H+ + ADP + NADP | cytosol | 2.7.1.23 | EGBHEG_22080 | -
NAD kinase (GTP) | NAD + GTP → H+ + NADP + GDP | cytosol | 2.7.1.23 | EGBHEG_22080 | -
NAD kinase (dATP) | NAD + dATP → H+ + NADP + dADP | cytosol | 2.7.1.23 | EGBHEG_22080 | -
NAD kinase (dGTP) | NAD + dGTP → H+ + NADP + dGDP | cytosol | 2.7.1.23 | EGBHEG_22080 | -
NAD kinase (dCTP) | NAD + dCTP → H+ + NADP + dCDP | cytosol | 2.7.1.23 | EGBHEG_22080 | -
NAD kinase (dTTP) | NAD + TTP → H+ + NADP + dTDP | cytosol | 2.7.1.23 | EGBHEG_22080 | -

Subsystem: NAD phosphorylation and dephosphorylation